1574262.0 (lanl/friendlyNets): D-Glutamine and D-glutamate metabolism
Organism: Sutterella sp. KLE1602
3 reactions and 3 genes.
The model file names no subsystems; reactions are grouped by the subsystem or pathway that their identifiers have in BiGG, VMH, KEGG or MetaCyc, so a group may be only a fragment of its pathway.

- ATP + L-Alanine + UDP-MurNAc => UDP-N-acetylmuramoyl-L-alanine + ADP + Phosphate + H+ in the cytosol. UDP-N-acetylmuramate:L-alanine ligase (ADP-forming) (EC 6.3.2.8), encoded by WP_005435991.1.
- D-Glutamate + ATP + UDP-N-acetylmuramoyl-L-alanine => ADP + Phosphate + H+ + UDP-N-acetylmuramoyl-L-alanyl-D-glutamate in the cytosol. UDP-N-acetylmuramoyl-L-alanine:D-glutamate ligase(ADP-forming) (EC 6.3.2.9), encoded by WP_005435988.1.
- L-Glutamate <=> D-Glutamate in the cytosol. glutamate racemase (EC 5.1.1.3), encoded by WP_005437249.1.

Genes: WP_005435991.1, WP_005435988.1, WP_005437249.1